GCA_014931415.1 (dienerlab/2026_strain_course): dipicolinate biosynthesis
Organism: an organism or community that the file does not name
3 reactions and 4 genes.

- ATP + L-Aspartate ⇌ ADP + 4-Phospho-L-aspartate in the cytosol. ATP:L-aspartate 4-phosphotransferase (EC 2.7.2.4), encoded by CP063121_1_1018 or CP063121_1_1604.
- Phosphate + NADP + L-Aspartate4-semialdehyde ⇌ H+ + NADPH + 4-Phospho-L-aspartate in the cytosol. L-Aspartate-4-semialdehyde:NADP+ oxidoreductase (phosphorylating) (EC 1.2.1.11), encoded by CP063121_1_508.
- Pyruvate + L-Aspartate4-semialdehyde → H2O + H+ + (2S,4S)-4-Hydroxy-2,3,4,5-tetrahydrodipicolinate in the cytosol. L-Aspartate-4-semialdehyde hydro-lyase (adding pyruvate and cyclizing) (EC 4.3.3.7), encoded by CP063121_1_796.

Genes: CP063121_1_1018, CP063121_1_1604, CP063121_1_508, CP063121_1_796